One subsystem of Gut microbiome atlas model msp_1457, a genome-scale metabolic model of Fenollaria massiliensis (metagenomic species pangenome msp_1457): 8 reactions.
The model file names no subsystems; reactions are grouped by the subsystem or pathway that their identifiers have in BiGG, VMH, KEGG or MetaCyc, so a group may be only a fragment of its pathway.

1. D-Glyceraldehyde:NAD+ oxidoreductase, EC 1.2.1.3
   H2O + NAD + D-Glyceraldehyde -> NADH + 2 H+ + Glycerate  (cytosol)

2. acyl-CoA:sn-glycerol-3-phosphate 1-O-acyltransferase, EC 2.3.1.15
   Glycerol-3-phosphate + Acyl-CoA -> CoA + 1-Acyl-sn-glycerol 3-phosphate  (cytosol)

3. 1-acylglycerol-3-phosphate O-acyltransferase, EC 2.3.1.51
   1-Acyl-sn-glycerol 3-phosphate + Acyl-CoA -> CoA + 1,2-diacyl-sn-glycerol 3-phosphate  (cytosol)

4. 1,2-Diacyl-sn-glycerol acylhydrolase, EC 3.1.1.3, 3.1.1.79
   H2O + 1,2-Diacyl-sn-glycerol -> Carboxylic acid + H+ + Glyceride  (cytosol)

5. Glycerol-ester acylhydrolase, EC 3.1.1.23, 3.1.1.79
   H2O + Glyceride -> Carboxylic acid + H+ + Glycerol  (cytosol)

6. UDPglucose:1,2-diacylglycerol 3-D-glucosyltransferase, EC 2.4.1.157
   UDP-glucose + 1,2-Diacyl-sn-glycerol <-> UDP + Glcbeta1->3acyl2Gro  (cytosol)

7. Diglucosyl diacylglycerol synthase, EC 2.4.1.-
   UDP-glucose + Glcbeta1->3acyl2Gro <-> UDP + Diglucosyl-diacylglycerol  (cytosol)

8. UDP-sulfoquinovose:diacylglycerol alpha-D-sulfoquinovosyltransferase, EC 2.4.1.-
   UDP-6-sulfoquinovose + 1,2-Diacyl-sn-glycerol <-> UDP + SQDG  (cytosol)

Subsystem: Glycerolipid metabolism